Pentose and glucuronate interconversions in Desulfovibrio sp. 3_1_syn3
Subsystem of AGORA 1.03 Desulfovibrio sp. 3_1_syn3, a genome-scale metabolic model of Desulfovibrio sp. 3_1_syn3. It holds 3 reactions and 4 genes.

1. altronate hydrolase, EC 4.2.1.7
   D-Altronate → 2-Dehydro-3-deoxy-D-gluconate + H2O  (cytosol)
   Genes: 457398.5.peg.621

2. L-ribulose-5-phosphate 3-epimerase
   L-Ribulose 5-phosphate ⇌ L-Xylulose 5-phosphate  (cytosol)
   Genes: 457398.5.peg.989

3. UDPglucoseNAD+ oxidoreductase
   H2O + 2 NAD+ + UDPglucose ⇌ 3 H+ + 2 NADH + UDP-D-glucuronate  (cytosol)
   Genes: 457398.5.peg.1182 or 457398.5.peg.1305

Genes: 457398.5.peg.621, 457398.5.peg.989, 457398.5.peg.1182, 457398.5.peg.1305